Valine, leucine and isoleucine biosynthesis - Secondary endosymbiont of Trabutina mannipara
KEGG pathway senm00290
Organism: Secondary endosymbiont of Trabutina mannipara (Prokaryotes > Bacteria > Enterobacteria > unclassified mealybug symbionts)
Derived from the reference map by orthology, which does not show that the pathway is active here.
Only part of this genome's gene assignments is listed here.
Class: Metabolism > Amino acid metabolism

[Isoleucine biosynthesis, pyruvate => 2-oxobutanoate (module M00535, partly present)]
1) Pyruvate => (R)-2-Methylmalate. Reaction R07399.
2) (R)-2-Methylmalate => 2-Methylmaleate. (R)-2-Methylmalate <=> 2-Methylmaleate + H2O (R03896, EC 4.2.1.35). Catalysed by 3-isopropylmalate/(R)-2-methylmalate dehydratase large subunit: leuC (TRABTM_A_00680); 3-isopropylmalate/(R)-2-methylmalate dehydratase small subunit: leuD (TRABTM_A_00690).
3) 2-Methylmaleate => D-erythro-3-Methylmalate. 2-Methylmaleate + H2O <=> D-erythro-3-Methylmalate (R03898, EC 4.2.1.35). Catalysed by 3-isopropylmalate/(R)-2-methylmalate dehydratase large subunit: leuC; 3-isopropylmalate/(R)-2-methylmalate dehydratase small subunit: leuD.
4) D-erythro-3-Methylmalate => 2-Oxobutanoate. 2-Oxobutanoate + CO2 + NADH + H+ <=> D-erythro-3-Methylmalate + NAD+ (R00994, EC 1.1.1.85). Catalysed by 3-isopropylmalate dehydrogenase: leuB (TRABTM_A_00670).

[Leucine biosynthesis, 2-oxoisovalerate => 2-oxoisocaproate (module M00432, partly present)]
1) 3-Methyl-2-oxobutanoic acid + Acetyl-CoA => alpha-Isopropylmalate. Reaction R01213.
2) alpha-Isopropylmalate <=> (2R,3S)-3-Isopropylmalate. alpha-Isopropylmalate <=> 2-Isopropylmaleate + H2O (R03968, EC 4.2.1.33). Catalysed by 3-isopropylmalate/(R)-2-methylmalate dehydratase large subunit: leuC; 3-isopropylmalate/(R)-2-methylmalate dehydratase small subunit: leuD. Then: (2R,3S)-3-Isopropylmalate <=> 2-Isopropylmaleate + H2O (R04001, EC 4.2.1.33). Catalysed by 3-isopropylmalate/(R)-2-methylmalate dehydratase large subunit: leuC; 3-isopropylmalate/(R)-2-methylmalate dehydratase small subunit: leuD.
3) (2R,3S)-3-Isopropylmalate => 4-Methyl-2-oxopentanoate. (2R,3S)-3-Isopropylmalate + NAD+ <=> (2S)-2-Isopropyl-3-oxosuccinate + NADH + H+ (R04426, EC 1.1.1.85). Catalysed by 3-isopropylmalate dehydrogenase: leuB. Then: 4-Methyl-2-oxopentanoate + CO2 <=> (2S)-2-Isopropyl-3-oxosuccinate (R01652). Non-enzymatic.
